Cardiolipin Biosynthesis CL(13:0/a-17:0/i-18:0/i-19:0) (SMP0196888)

Organism: Homo sapiens
Category: Metabolic

Reactions among these elements:
1. Dihydroxyacetone phosphate + NADH => Glycerol 3-phosphate + NAD; catalysed by Glycerol-3-phosphate dehydrogenase [NAD(+)], cytoplasmic (GPD1)

Proteins:
Glycerol-3-phosphate dehydrogenase [NAD(+)], cytoplasmic (GPD1, P21695); 1-Acyl-sn-glycerol-3-phosphate acyltransferase epsilon (AGPAT5, Q9NUQ2); Phosphatidate cytidylyltransferase 2 (CDS2, O95674); CDP-diacylglycerol--glycerol-3-phosphate 3-phosphatidyltransferase, mitochondrial (PGS1, Q32NB8); Phosphatidylglycerophosphatase and protein-tyrosine phosphatase 1 (PTPMT1, Q8WUK0); Cardiolipin synthase (CRLS1, Q9UJA2); Glycerol-3-phosphate acyltransferase

Genes in the diagram:
GPAM

Metabolites:
Anteisoheptadecanoyl-CoA; CDP-DG(i-18:0/i-19:0); Coenzyme A; Cytidine monophosphate; Cytidine triphosphate; Dihydroxyacetone phosphate; Glycerol 3-phosphate; Hydrogen Ion; NAD; NADH; PG(16:0/16:0); Phosphate; Pyrophosphate; Tridecanoyl-CoA; Water

Summary:
Cardiolipin (CL) is an important component of the inner mitochondrial membrane where it constitutes about 20% of the total lipid composition. It is essential for the optimal function of numerous enzymes that are involved in mitochondrial energy metabolism (Wikipedia). Cardiolipin biosynthesis occurs mainly in the mitochondria, but there also exists an alternative synthesis route for CDP-diacylglycerol that takes place in the endoplasmic reticulum. This second route may supplement this pathway. All membrane-localized enzymes are coloured dark green in the image. First, dihydroxyacetone phosphate (or glycerone phosphate) from glycolysis is used by the cytosolic enzyme glycerol-3-phosphate dehydrogenase [NAD(+)] to synthesize sn-glycerol 3-phosphate. Second, the mitochondrial outer membrane enzyme glycerol-3-phosphate acyltransferase esterifies an acyl-group to the sn-1 position of sn-glycerol 3-phosphate to form 1-acyl-sn-glycerol 3-phosphate (lysophosphatidic acid or LPA). Third, the enzyme 1-acyl-sn-glycerol-3-phosphate acyltransferase converts LPA into phosphatidic acid (PA or 1,2-diacyl-sn-glycerol 3-phosphate) by esterifying an acyl-group to the sn-2 position of the glycerol backbone. PA is then transferred to the inner mitochondrial membrane to continue cardiolipin synthesis. Fourth, magnesium-dependent phosphatidate cytidylyltransferase catalyzes the conversion of PA into CDP-diacylglycerol. Fifth, CDP-diacylglycerol--glycerol-3-phosphate 3-phosphatidyltransferase synthesizes phosphatidylglycerophosphate (PGP). Sixth, phosphatidylglycerophosphatase and protein-tyrosine phosphatase dephosphorylates PGP to form phosphatidylglycerol (PG). Last, cardiolipin synthase catalyzes the synthesis of cardiolipin by transferring a phosphatidyl group from a second CDP-diacylglycerol to PG. It requires a divalent metal cation cofactor.

References:
PMID 16678169, PMID 21173190, PMID 22409430, PMID 18238778, PMID 24549054, PMID 7772607, PMID 14702039, PMID 17974005